1282.4634 (emmamglass/Bacterial_Pathogens_GENRE_Database): Drug metabolism - cytochrome P450
Organism: Staphylococcus epidermidis
4 reactions and 8 genes.
The model file names no subsystems; reactions are grouped by the subsystem or pathway that their identifiers have in BiGG, VMH, KEGG or MetaCyc, so a group may be only a fragment of its pathway.
The model names genes by KEGG entries, such as abs:AZOBR_p1130155. These are probably homologs, not this organism's own genes.

1. 4-Glutathionyl Cyclophosphamide Hydrolase (rxn11808_c), EC 2.5.1.18
   Aldophosphamide + GSH <=> 4-Glutathionyl cyclophosphamide + H2O  (cytosol)
   Genes: abs:AZOBR_p1130155 or sar:SAR0971

2. 2-phenyl-1,3-propanediol monocarbamate:NAD+ oxidoreductase (rxn11834_c), EC 1.1.1.1
   2-Phenyl-1,3-propanediol monocarbamate + NAD <=> 3-Carbamoyl-2-phenylpropionaldehyde + NADH + H+  (cytosol)
   Genes: efq:DR75_2149 or reh:H16_B1699 or ser:SERP1962 or ser:SERP2469 or std:SPPN_10495 or sep:SE0375

3. 4-hydroxy-5-phenyltetrahydro-1,3-oxazin-2-one:NAD+ oxidoreductase (rxn11838_c), EC 1.1.1.1
   4-Hydroxy-5-phenyltetrahydro-1,3-oxazin-2-one + NAD => 5-Phenyl-1,3-oxazinane-2,4-dione + NADH + H+  (cytosol)
   Genes: efq:DR75_2149 or reh:H16_B1699 or ser:SERP1962 or ser:SERP2469 or std:SPPN_10495 or sep:SE0375

4. alcophosphamide:NAD+ oxidoreductase (rxn11809_c), EC 1.1.1.1
   NADH + H+ + Aldophosphamide <=> Alcophosphamide + NAD  (cytosol)
   Genes: efq:DR75_2149 or reh:H16_B1699 or ser:SERP1962 or ser:SERP2469 or std:SPPN_10495 or sep:SE0375